One subsystem of AGORA2 Escherichia coli KTE74, a genome-scale metabolic model of Escherichia coli KTE74, version 2.01: 26 reactions and 43 genes.

1. aconitase (half-reaction A, Citrate hydro-lyase), EC 4.2.1.3
   Citrate <=> cis-Aconitate + H2O  (cytosol)
   Genes: A1UK_RS22330 or (A1UK_RS16095 and A1UK_RS16095)

2. aconitase (half-reaction B, Isocitrate hydro-lyase), EC 4.2.1.3
   cis-Aconitate + H2O <=> Isocitrate  (cytosol)
   Genes: A1UK_RS22330 or (A1UK_RS16095 and A1UK_RS16095)

3. isocitrate dehydrogenase NAD irreversible
   Isocitrate + NAD+ => 2-Oxoglutarate + CO2 + NADH  (cytosol)

4. 2-oxoglutarate dehydrogenase, EC 1.2.4.2
   2-Oxoglutarate + H+ + Thiamine diphosphate => 3-Carboxy-1-hydroxypropyl-ThPP + CO2  (cytosol)
   Genes: 1182681.3.270_13.peg or 1182681.3.931_11.peg or 1182681.3.932_12.peg

5. 3-Carboxy-1-hydroxypropyl-ThPP:lipoamide, EC 1.2.4.2
   3-Carboxy-1-hydroxypropyl-ThPP + lipoamide <=> S-Succinyldihydrolipoamide + Thiamine diphosphate  (cytosol)
   Genes: 1182681.3.270_13.peg or 1182681.3.931_11.peg or 1182681.3.932_12.peg

6. Isocitrate Dehydrogenase (NADP), EC 1.1.1.42
   Isocitrate + NADP+ => 2-Oxoglutarate + CO2 + NADPH  (cytosol)
   Genes: 1182681.3.1414_7.peg

7. Isocitrate lyase, EC 4.1.3.1
   Isocitrate => glyoxylate + Succinate  (cytosol)
   Genes: 1182681.3.4618_41.peg

8. succinate dehydrogenase
   FAD + Succinate => FADH2 + Fumarate  (cytosol)

9. fumarate reductase, EC 1.3.99.1
   Fumarate + Menaquinol 8 => Menaquinone 8 + Succinate  (cytosol)
   Genes: 1182681.3.4856_26.peg or 1182681.3.4857_24.peg or 1182681.3.4859_22.peg

10. Malate dehydrogenase (menaquinone 8 as acceptor), EC 1.1.5.4
   L-malate + Menaquinone 8 => Menaquinol 8 + Oxaloacetate  (cytosol)
   Genes: 1182681.3.2583_40.peg

11. Malate Dehydrogenase, EC 1.1.1.299, 1.1.1.37
   L-malate + NAD+ <=> H+ + NADH + Oxaloacetate  (cytosol)
   Genes: 1182681.3.1013_38.peg or 1182681.3.3536_38.peg or 1182681.3.3765_38.peg

12. ITP oxaloacetate carboxy lyase adding ITP phosphoenolpyruvate forming, irreversible
   ITP(3-) + Oxaloacetate => CO2 + IDP(3-) + Phosphoenolpyruvate  (cytosol)
   Genes: A1UK_RS03730

13. Oxaloacetate synthase, reversible, EC 2.3.3.1, 2.3.3.3, 4.1.3.7
   Citrate + CoA + H+ <=> Acetyl-CoA + H2O + Oxaloacetate  (cytosol)
   Genes: 1182681.3.925.peg

14. phosphoenolpyruvate carboxykinase, EC 4.1.1.49
   ATP + Oxaloacetate => ADP + CO2 + Phosphoenolpyruvate  (cytosol)
   Genes: A1UK_RS05350

15. succinate dehydrogenase (irreversible) (menaquinone8)
   Menaquinone 8 + Succinate => Fumarate + Menaquinol 8  (cytosol)
   Genes: 1182681.3.4907_27.peg or 1182681.3.927_29.peg or 1182681.3.928_33.peg

16. fumarate reductase, EC 1.3.99.1
   2-Demethylmenaquinol 8 + Fumarate => 2-Demethylmenaquinone 8 + Succinate  (cytosol)
   Genes: 1182681.3.4856_26.peg or 1182681.3.4857_24.peg or 1182681.3.4859_22.peg

17. succinate dehydrogenase (irreversible), EC 1.3.5.2
   Ubiquinone-8 + Succinate => Fumarate + Ubiquinol-8  (cytosol)
   Genes: 1182681.3.4907_27.peg or 1182681.3.927_29.peg or 1182681.3.928_33.peg

18. fumarate reductase, EC 1.3.99.1
   Fumarate + Ubiquinol-8 => Ubiquinone-8 + Succinate  (cytosol)

19. succinyl-CoA synthetase (ADP-forming), EC 6.2.1.5
   ATP + CoA + Succinate <=> ADP + phosphate + Succinyl-CoA  (cytosol)
   Genes: 1182681.3.933_21.peg or 1182681.3.934_20.peg

20. succinyl-CoA:enzyme N6-(dihydrolipoyl)lysine S-succinyltransferase, irreversible
   dihydrolipoamide + Succinyl-CoA => S-Succinyldihydrolipoamide + CoA  (cytosol)
   Genes: 1182681.3.270_13.peg or 1182681.3.931_11.peg or 1182681.3.932_12.peg

21. Fumarase, EC 4.2.1.2
   Fumarate + H2O <=> L-malate  (cytosol)
   Genes: 1182681.3.1938_36.peg or 1182681.3.1940_34.peg or 1182681.3.4755_35.peg or 1182681.3.4842_36.peg or 1182681.3.939_37.peg

22. (S)-Malate:FAD oxidoreductase, irreversible
   FAD + L-malate => FADH2 + Oxaloacetate  (cytosol)
   Genes: A1UK_RS11485 or WP_000758076.1

23. Malate dehydrogenase (ubiquinone 8 as acceptor), EC 1.1.5.4
   L-malate + Ubiquinone-8 => Oxaloacetate + Ubiquinol-8  (cytosol)
   Genes: 1182681.3.2583_40.peg

24. malic enzyme (NAD), EC 1.1.1.38
   L-malate + NAD+ => CO2 + NADH + Pyruvate  (cytosol)
   Genes: A1UK_RS15340 or WP_000433469.1

25. Citrate Lyase, EC 4.1.3.6
   Citrate => Acetate + Oxaloacetate  (cytosol)
   Genes: A1UK_RS19720 or (WP_000192247.1 or A1UK_RS19725) or A1UK_RS19715

26. succinate dehyrdogenase, EC 1.3.99.1
   FADH2 + Ubiquinone-8 <=> FAD + Ubiquinol-8  (cytosol)
   Genes: ((A1UK_RS00725 or A1UK_RS00970 or A1UK_RS19315 or WP_000775540.1) and (A1UK_RS00975 or A1UK_RS19310)) or A1UK_RS19325 or A1UK_RS19320

Genes: 1182681.3.270_13.peg, 1182681.3.931_11.peg, 1182681.3.932_12.peg, A1UK_RS22330, A1UK_RS16095, A1UK_RS19720, WP_000192247.1, A1UK_RS19725, A1UK_RS19715, 1182681.3.4856_26.peg, 1182681.3.4857_24.peg, 1182681.3.4859_22.peg, 1182681.3.1938_36.peg, 1182681.3.1940_34.peg, 1182681.3.4755_35.peg, 1182681.3.4842_36.peg, 1182681.3.939_37.peg, 1182681.3.1414_7.peg, 1182681.3.4618_41.peg, A1UK_RS11485, WP_000758076.1, 1182681.3.1013_38.peg, 1182681.3.3536_38.peg, 1182681.3.3765_38.peg, 1182681.3.2583_40.peg, A1UK_RS15340, WP_000433469.1, A1UK_RS03730, 1182681.3.925.peg, A1UK_RS05350, A1UK_RS00725, A1UK_RS00970, A1UK_RS19315, WP_000775540.1, A1UK_RS00975, A1UK_RS19310, A1UK_RS19325, A1UK_RS19320, 1182681.3.4907_27.peg, 1182681.3.927_29.peg, 1182681.3.928_33.peg, 1182681.3.933_21.peg, 1182681.3.934_20.peg

Subsystem: Citric acid cycle